ecYeast9-isozyme (HanhanXioyoge/ECOMAP): Transport (part 27 of 37)
Organism: Saccharomyces cerevisiae S288C
5314 reactions and 664 genes.
The model file names no subsystems; reactions are grouped by the subsystem or pathway that their identifiers have in BiGG, VMH, KEGG or MetaCyc, so a group may be only a fragment of its pathway.

- triglyceride (1-16:0, 2-16:1, 3-18:0) [lipid particle] + H2O [lipid particle] + 1.91319 prot_pool [cytoplasm] => H+ [lipid particle] + stearate [lipid particle] + diglyceride (1-16:0, 2-16:1) [lipid particle]. TAG lipase (1-16:0, 2-16:1, 3-18:0), lipid particle (EC 3.1.1.-, 3.1.1.3), encoded by TGL5.
- triglyceride (1-16:0, 2-16:1, 3-18:0) [lipid particle] => triglyceride (1-16:0, 2-16:1, 3-18:0) [endoplasmic reticulum membrane]. TAG (1-16:0, 2-16:1, 3-18:0) transport, ER membrane-lipid particle (reversible), no gene assigned.
- triglyceride (1-16:0, 2-16:1, 3-16:1) [lipid particle] + H2O [lipid particle] + 1.66244 prot_pool [cytoplasm] => H+ [lipid particle] + palmitoleate [lipid particle] + diglyceride (1-16:0, 2-16:1) [lipid particle]. TAG lipase (1-16:0, 2-16:1, 3-16:1), lipid particle (EC 3.1.1.-, 3.1.1.3), encoded by TGL3.
- triglyceride (1-16:0, 2-16:1, 3-16:1) [lipid particle] + H2O [lipid particle] + 1.91319 prot_pool [cytoplasm] => H+ [lipid particle] + palmitoleate [lipid particle] + diglyceride (1-16:0, 2-16:1) [lipid particle]. TAG lipase (1-16:0, 2-16:1, 3-16:1), lipid particle (EC 3.1.1.-, 3.1.1.3), encoded by TGL5.
- triglyceride (1-16:0, 2-16:1, 3-16:1) [lipid particle] => triglyceride (1-16:0, 2-16:1, 3-16:1) [endoplasmic reticulum membrane]. TAG (1-16:0, 2-16:1, 3-16:1) transport, ER membrane-lipid particle (reversible), no gene assigned.
- triglyceride (1-16:0, 2-16:1, 3-16:0) [lipid particle] + H2O [lipid particle] + 1.66244 prot_pool [cytoplasm] => H+ [lipid particle] + palmitate [lipid particle] + diglyceride (1-16:0, 2-16:1) [lipid particle]. TAG lipase (1-16:0, 2-16:1, 3-16:0), lipid particle (EC 3.1.1.-, 3.1.1.3), encoded by TGL3.
- triglyceride (1-16:0, 2-16:1, 3-16:0) [lipid particle] + H2O [lipid particle] + 1.91319 prot_pool [cytoplasm] => H+ [lipid particle] + palmitate [lipid particle] + diglyceride (1-16:0, 2-16:1) [lipid particle]. TAG lipase (1-16:0, 2-16:1, 3-16:0), lipid particle (EC 3.1.1.-, 3.1.1.3), encoded by TGL5.
- triglyceride (1-16:0, 2-16:1, 3-16:0) [lipid particle] + H2O [lipid particle] + 1.31967 prot_pool [cytoplasm] => H+ [lipid particle] + palmitate [lipid particle] + diglyceride (1-16:0, 2-16:1) [lipid particle]. TAG lipase (1-16:0, 2-16:1, 3-16:0), lipid particle (EC 3.1.1.-, 3.1.1.3), encoded by ATG15.
- triglyceride (1-16:0, 2-16:1, 3-16:0) [lipid particle] => triglyceride (1-16:0, 2-16:1, 3-16:0) [endoplasmic reticulum membrane]. TAG (1-16:0, 2-16:1, 3-16:0) transport, ER membrane-lipid particle (reversible), no gene assigned.
- triglyceride (1-18:0, 2-16:1, 3-16:0) [lipid particle] + H2O [lipid particle] + 1.66244 prot_pool [cytoplasm] => H+ [lipid particle] + palmitate [lipid particle] + diglyceride (1-18:0, 2-16:1) [lipid particle]. TAG lipase (1-18:0, 2-16:1, 3-16:0), lipid particle (EC 3.1.1.-, 3.1.1.3), encoded by TGL3.
- triglyceride (1-18:0, 2-16:1, 3-16:0) [lipid particle] + H2O [lipid particle] + 1.91319 prot_pool [cytoplasm] => H+ [lipid particle] + palmitate [lipid particle] + diglyceride (1-18:0, 2-16:1) [lipid particle]. TAG lipase (1-18:0, 2-16:1, 3-16:0), lipid particle (EC 3.1.1.-, 3.1.1.3), encoded by TGL5.
- triglyceride (1-18:0, 2-16:1, 3-16:0) [lipid particle] => triglyceride (1-18:0, 2-16:1, 3-16:0) [endoplasmic reticulum membrane]. TAG (1-18:0, 2-16:1, 3-16:0) transport, ER membrane-lipid particle (reversible), no gene assigned.
- phosphatidate (1-16:1, 2-18:1) [Golgi membrane] => phosphatidate (1-16:1, 2-18:1) [endoplasmic reticulum membrane]. phosphatidate (1-16:1, 2-18:1) transport, ER membrane-Golgi membrane (reversible), no gene assigned.
- CDP-diacylglycerol (1-16:1, 2-18:1) [endoplasmic reticulum membrane] + L-serine [endoplasmic reticulum membrane] + 0.0263291 prot_pool [cytoplasm] => 2 H+ [endoplasmic reticulum membrane] + CMP [endoplasmic reticulum membrane] + phosphatidyl-L-serine (1-16:1, 2-18:1) [endoplasmic reticulum membrane]. PS synthase (1-16:1, 2-18:1), ER membrane (EC 2.7.8.8), encoded by CHO1.
- phosphatidyl-L-serine (1-16:1, 2-18:1) [endoplasmic reticulum membrane] => phosphatidyl-L-serine (1-16:1, 2-18:1) [mitochondrial membrane]. phosphatidyl-L-serine (1-16:1, 2-18:1) transport, ER membrane-mitochondrial membrane, no gene assigned.
- phosphatidyl-L-serine (1-16:1, 2-18:1) [mitochondrial membrane] + 0.042875 prot_pool [cytoplasm] => carbon dioxide [mitochondrial membrane] + phosphatidylethanolamine (1-16:1, 2-18:1) [mitochondrial membrane]. PS decarboxylase (1-16:1, 2-18:1), mitochondrial membrane (EC 4.1.1.65), encoded by PSD1.
- phosphatidyl-L-serine (1-16:1, 2-18:1) [mitochondrial membrane] => phosphatidyl-L-serine (1-16:1, 2-18:1) [endoplasmic reticulum membrane]. phosphatidyl-L-serine (1-16:1, 2-18:1) transport, ER membrane-mitochondrial membrane (reversible), no gene assigned.
- phosphatidyl-L-serine (1-16:1, 2-18:1) [endoplasmic reticulum membrane] + 0.116308 prot_pool [cytoplasm] => phosphatidyl-L-serine (1-16:1, 2-18:1) [Golgi membrane]. phosphatidyl-L-serine (1-16:1, 2-18:1) transport, ER membrane-Golgi membrane, encoded by NEO1.
- phosphatidyl-L-serine (1-16:1, 2-18:1) [Golgi membrane] + 0.0985341 prot_pool [cytoplasm] => carbon dioxide [Golgi membrane] + phosphatidylethanolamine (1-16:1, 2-18:1) [Golgi membrane]. PS decarboxylase (1-16:1, 2-18:1), Golgi membrane (EC 4.1.1.65), encoded by PSD2.
- phosphatidyl-L-serine (1-16:1, 2-18:1) [Golgi membrane] + 0.116308 prot_pool [cytoplasm] => phosphatidyl-L-serine (1-16:1, 2-18:1) [endoplasmic reticulum membrane]. phosphatidyl-L-serine (1-16:1, 2-18:1) transport, ER membrane-Golgi membrane (reversible), encoded by NEO1.
- phosphatidyl-L-serine (1-16:1, 2-18:1) [endoplasmic reticulum membrane] + 0.168202 prot_pool [cytoplasm] => phosphatidyl-L-serine (1-16:1, 2-18:1) [Golgi membrane]. phosphatidyl-L-serine (1-16:1, 2-18:1) transport, ER membrane-Golgi membrane, encoded by DNF3.
- phosphatidyl-L-serine (1-16:1, 2-18:1) [Golgi membrane] + 0.168202 prot_pool [cytoplasm] => phosphatidyl-L-serine (1-16:1, 2-18:1) [endoplasmic reticulum membrane]. phosphatidyl-L-serine (1-16:1, 2-18:1) transport, ER membrane-Golgi membrane (reversible), encoded by DNF3.
- phosphatidyl-L-serine (1-16:1, 2-18:1) [endoplasmic reticulum membrane] => phosphatidyl-L-serine (1-16:1, 2-18:1) [vacuolar membrane]. phosphatidyl-L-serine (1-16:1, 2-18:1) transport, ER membrane-vacuolar membrane, no gene assigned.
- phosphatidyl-L-serine (1-16:1, 2-18:1) [vacuolar membrane] + 0.0985341 prot_pool [cytoplasm] => carbon dioxide [vacuolar membrane] + phosphatidylethanolamine (1-16:1, 2-18:1) [vacuolar membrane]. PS decarboxylase (1-16:1, 2-18:1), vacuolar membrane (EC 4.1.1.65), encoded by PSD2.
- phosphatidyl-L-serine (1-16:1, 2-18:1) [vacuolar membrane] => phosphatidyl-L-serine (1-16:1, 2-18:1) [endoplasmic reticulum membrane]. phosphatidyl-L-serine (1-16:1, 2-18:1) transport, ER membrane-vacuolar membrane (reversible), no gene assigned.
- phosphatidyl-L-serine (1-16:1, 2-18:1) [endoplasmic reticulum membrane] + 0.116308 prot_pool [cytoplasm] => phosphatidyl-L-serine (1-16:1, 2-18:1) [cell envelope]. phosphatidyl-L-serine (1-16:1, 2-18:1) transport, ER membrane-cell envelope, encoded by NEO1.
- H2O [cell envelope] + phosphatidyl-L-serine (1-16:1, 2-18:1) [cell envelope] + 0.0197454 prot_pool [cytoplasm] => H+ [cell envelope] + oleate [cell envelope] + 1-acylglycerophosphoserine (16:1) [cell envelope]. PS phospholipase B (1-16:1, 2-18:1), cell envelope (EC 3.1.1.5), encoded by PLB2.
- H2O [cell envelope] + 1-acylglycerophosphoserine (16:1) [cell envelope] + 0.0197454 prot_pool [cytoplasm] => H+ [cell envelope] + palmitoleate [cell envelope] + sn-glycero-3-phosphoserine [cell envelope]. LPS phospholipase B (16:1), cell envelope (EC 3.1.1.5), encoded by PLB2.
- H2O [cell envelope] + 1-acylglycerophosphoserine (16:1) [cell envelope] + 0.0196465 prot_pool [cytoplasm] => H+ [cell envelope] + palmitoleate [cell envelope] + sn-glycero-3-phosphoserine [cell envelope]. LPS phospholipase B (16:1), cell envelope (EC 3.1.1.5), encoded by PLB3.
- H2O [cell envelope] + phosphatidyl-L-serine (1-16:1, 2-18:1) [cell envelope] + 0.0196465 prot_pool [cytoplasm] => H+ [cell envelope] + oleate [cell envelope] + 1-acylglycerophosphoserine (16:1) [cell envelope]. PS phospholipase B (1-16:1, 2-18:1), cell envelope (EC 3.1.1.5), encoded by PLB3.
- phosphatidyl-L-serine (1-16:1, 2-18:1) [cell envelope] + 0.116308 prot_pool [cytoplasm] => phosphatidyl-L-serine (1-16:1, 2-18:1) [endoplasmic reticulum membrane]. phosphatidyl-L-serine (1-16:1, 2-18:1) transport, ER membrane-cell envelope (reversible), encoded by NEO1.
- phosphatidyl-L-serine (1-16:1, 2-18:1) [endoplasmic reticulum membrane] => 0.760002 phosphatidyl-L-serine backbone [endoplasmic reticulum membrane] + 0.254413 C16:1 chain [cytoplasm] + 0.282467 C18:1 chain [cytoplasm]. phosphatidyl-L-serine (1-16:1, 2-18:1) [endoplasmic reticulum membrane] SLIME rxn, no gene assigned.
- CDP-diacylglycerol (1-16:1, 2-18:1) [endoplasmic reticulum membrane] + myo-inositol [endoplasmic reticulum membrane] + 15.2108 prot_pool [cytoplasm] => 2 H+ [endoplasmic reticulum membrane] + CMP [endoplasmic reticulum membrane] + 1-phosphatidyl-1D-myo-inositol (1-16:1, 2-18:1) [endoplasmic reticulum membrane]. PI synthase (1-16:1, 2-18:1), ER membrane (EC 2.7.8.11), encoded by PIS1.
- 1-phosphatidyl-1D-myo-inositol (1-16:1, 2-18:1) [endoplasmic reticulum membrane] => 1-phosphatidyl-1D-myo-inositol (1-16:1, 2-18:1) [cytoplasm]. 1-phosphatidyl-1D-myo-inositol (1-16:1, 2-18:1) transport, cytoplasm-ER membrane (reversible), no gene assigned.
- 1-phosphatidyl-1D-myo-inositol (1-16:1, 2-18:1) [cytoplasm] => 1-phosphatidyl-1D-myo-inositol (1-16:1, 2-18:1) [endoplasmic reticulum membrane]. 1-phosphatidyl-1D-myo-inositol (1-16:1, 2-18:1) transport, cytoplasm-ER membrane, no gene assigned.
- 1-phosphatidyl-1D-myo-inositol (1-16:1, 2-18:1) [endoplasmic reticulum membrane] => 1-phosphatidyl-1D-myo-inositol (1-16:1, 2-18:1) [Golgi membrane]. 1-phosphatidyl-1D-myo-inositol (1-16:1, 2-18:1) transport, ER membrane-Golgi membrane, no gene assigned.
- H+ [Golgi membrane] + ATP [Golgi membrane] + 1-phosphatidyl-1D-myo-inositol (1-16:1, 2-18:1) [Golgi membrane] + 14.2333 prot_pool [cytoplasm] => ADP [Golgi membrane] + 1-phosphatidyl-1D-myo-inositol 4-phosphate (1-16:1, 2-18:1) [Golgi membrane]. phosphatidylinositol 4-kinase (1-16:1, 2-18:1), Golgi membrane (EC 2.7.1.67), encoded by FRQ1 and PIK1.
- H2O [Golgi membrane] + 1-phosphatidyl-1D-myo-inositol 4-phosphate (1-16:1, 2-18:1) [Golgi membrane] + 0.0237178 prot_pool [cytoplasm] => phosphate [Golgi membrane] + 2 H+ [Golgi membrane] + 1-phosphatidyl-1D-myo-inositol (1-16:1, 2-18:1) [Golgi membrane]. PI 4-P phosphatase (1-16:1, 2-18:1), Golgi membrane (EC 3.1.3.-), encoded by SAC1.
- ceramide-4 (C24) [Golgi] + 1-phosphatidyl-1D-myo-inositol (1-16:1, 2-18:1) [Golgi membrane] + 4.10975 prot_pool [cytoplasm] => inositol-P-ceramide D (C24) [Golgi] + diglyceride (1-16:1, 2-18:1) [Golgi membrane]. IPC synthase (PI (1-16:1, 2-18:1) ceramide-4 (C24)) (EC 2.-.-.-), encoded by KEI1 and AUR1.
- ceramide-4 (C26) [Golgi] + 1-phosphatidyl-1D-myo-inositol (1-16:1, 2-18:1) [Golgi membrane] + 4.10975 prot_pool [cytoplasm] => inositol-P-ceramide D (C26) [Golgi] + diglyceride (1-16:1, 2-18:1) [Golgi membrane]. IPC synthase (PI (1-16:1, 2-18:1) ceramide-4 (C26)) (EC 2.-.-.-), encoded by KEI1 and AUR1.
- 1-phosphatidyl-1D-myo-inositol (1-16:1, 2-18:1) [Golgi membrane] => 1-phosphatidyl-1D-myo-inositol (1-16:1, 2-18:1) [endoplasmic reticulum membrane]. 1-phosphatidyl-1D-myo-inositol (1-16:1, 2-18:1) transport, ER membrane-Golgi membrane (reversible), no gene assigned.
- 1-phosphatidyl-1D-myo-inositol (1-16:1, 2-18:1) [endoplasmic reticulum membrane] => 1-phosphatidyl-1D-myo-inositol (1-16:1, 2-18:1) [vacuolar membrane]. 1-phosphatidyl-1D-myo-inositol (1-16:1, 2-18:1) transport, ER membrane-vacuolar membrane, no gene assigned.
- H+ [vacuolar membrane] + ATP [vacuolar membrane] + 1-phosphatidyl-1D-myo-inositol (1-16:1, 2-18:1) [vacuolar membrane] + 7.04142 prot_pool [cytoplasm] => ADP [vacuolar membrane] + 1-phosphatidyl-1D-myo-inositol 4-phosphate (1-16:1, 2-18:1) [vacuolar membrane]. phosphatidylinositol 4-kinase (1-16:1, 2-18:1), vacuolar membrane (EC 2.7.1.67), encoded by LSB6.
- H+ [vacuolar membrane] + ATP [vacuolar membrane] + 1-phosphatidyl-1D-myo-inositol (1-16:1, 2-18:1) [vacuolar membrane] + 464050 prot_pool [cytoplasm] => ADP [vacuolar membrane] + 1-phosphatidyl-1D-myo-inositol 3-phosphate (1-16:1, 2-18:1) [vacuolar membrane]. phosphatidylinositol 3-kinase (1-16:1, 2-18:1), vacuolar membrane (EC 2.7.1.137, 2.7.11.1), encoded by VPS15 and VPS34.
- H+ [vacuolar membrane] + ATP [vacuolar membrane] + 1-phosphatidyl-1D-myo-inositol 3-phosphate (1-16:1, 2-18:1) [vacuolar membrane] + 0.308214 prot_pool [cytoplasm] => ADP [vacuolar membrane] + 1-phosphatidyl-1D-myo-inositol 3,5-bisphosphate (1-16:1, 2-18:1) [vacuolar membrane]. PI 3-P 5-kinase (1-16:1, 2-18:1), vacuolar membrane (EC 2.7.1.150), encoded by FAB1.
- H2O [vacuolar membrane] + 1-phosphatidyl-1D-myo-inositol 3,5-bisphosphate (1-16:1, 2-18:1) [vacuolar membrane] + 0.214146 prot_pool [cytoplasm] => phosphate [vacuolar membrane] + 2 H+ [vacuolar membrane] + 1-phosphatidyl-1D-myo-inositol 3-phosphate (1-16:1, 2-18:1) [vacuolar membrane]. PI 3,5-P2 phosphatase (1-16:1, 2-18:1), vacuolar membrane (EC 3.1.3.-), encoded by FAB1 and FIG4 and ATG18 and VAC7 and VAC14.
- 1-phosphatidyl-1D-myo-inositol 3-phosphate (1-16:1, 2-18:1) [vacuolar membrane] => 1-phosphatidyl-1D-myo-inositol 3-phosphate (1-16:1, 2-18:1) [endoplasmic reticulum membrane]. 1-phosphatidyl-1D-myo-inositol 3-phosphate (1-16:1, 2-18:1) transport, vacuolar membrane-ER membrane, no gene assigned.
- H2O [endoplasmic reticulum membrane] + 1-phosphatidyl-1D-myo-inositol 3-phosphate (1-16:1, 2-18:1) [endoplasmic reticulum membrane] + 0.0237178 prot_pool [cytoplasm] => 2 H+ [endoplasmic reticulum membrane] + phosphate [endoplasmic reticulum membrane] + 1-phosphatidyl-1D-myo-inositol (1-16:1, 2-18:1) [endoplasmic reticulum membrane]. PI 3-P phosphatase (1-16:1, 2-18:1), ER membrane (EC 3.1.3.-), encoded by SAC1.
- 1-phosphatidyl-1D-myo-inositol (1-16:1, 2-18:1) [endoplasmic reticulum membrane] => 1-phosphatidyl-1D-myo-inositol (1-16:1, 2-18:1) [cell envelope]. 1-phosphatidyl-1D-myo-inositol (1-16:1, 2-18:1) transport, ER membrane-cell envelope, no gene assigned.
- H+ [cell envelope] + ATP [cell envelope] + 1-phosphatidyl-1D-myo-inositol (1-16:1, 2-18:1) [cell envelope] + 7.04142 prot_pool [cytoplasm] => ADP [cell envelope] + 1-phosphatidyl-1D-myo-inositol 4-phosphate (1-16:1, 2-18:1) [cell envelope]. phosphatidylinositol 4-kinase (1-16:1, 2-18:1), cell envelope (EC 2.7.1.67), encoded by LSB6.
- H+ [cell envelope] + ATP [cell envelope] + 1-phosphatidyl-1D-myo-inositol 4-phosphate (1-16:1, 2-18:1) [cell envelope] + 13.8672 prot_pool [cytoplasm] => ADP [cell envelope] + 1-phosphatidyl-1D-myo-inositol 4,5-bisphosphate (1-16:1, 2-18:1) [cell envelope]. PI 4-P 5-kinase (1-16:1, 2-18:1), cell envelope (EC 2.7.1.68), encoded by MSS4.
- 1-phosphatidyl-1D-myo-inositol 4,5-bisphosphate (1-16:1, 2-18:1) [cell envelope] + H2O [cell envelope] + 2.73813 prot_pool [cytoplasm] => 2 H+ [cell envelope] + 1-phosphatidyl-1D-myo-inositol 4-phosphate (1-16:1, 2-18:1) [cell envelope] + phosphate [cell envelope]. PI 4,5-P2 phosphatase (1-16:1, 2-18:1), cell envelope (EC 3.1.3.-, 3.1.3.36), encoded by INP51.
- 1-phosphatidyl-1D-myo-inositol 4-phosphate (1-16:1, 2-18:1) [cell envelope] + H2O [cell envelope] + 3.36694 prot_pool [cytoplasm] => 2 H+ [cell envelope] + 1-phosphatidyl-1D-myo-inositol (1-16:1, 2-18:1) [cell envelope] + phosphate [cell envelope]. PI 4-P phosphatase (1-16:1, 2-18:1), cell envelope (EC 3.1.3.-, 3.1.3.36), encoded by INP52.
- H+ [cell envelope] + ATP [cell envelope] + 1-phosphatidyl-1D-myo-inositol (1-16:1, 2-18:1) [cell envelope] + 21.521 prot_pool [cytoplasm] => ADP [cell envelope] + 1-phosphatidyl-1D-myo-inositol 4-phosphate (1-16:1, 2-18:1) [cell envelope]. phosphatidylinositol 4-kinase (1-16:1, 2-18:1), cell envelope (EC 2.7.1.67), encoded by STT4.
- 1-phosphatidyl-1D-myo-inositol 4-phosphate (1-16:1, 2-18:1) [cell envelope] + H2O [cell envelope] + 3.14588 prot_pool [cytoplasm] => 2 H+ [cell envelope] + 1-phosphatidyl-1D-myo-inositol (1-16:1, 2-18:1) [cell envelope] + phosphate [cell envelope]. PI 4-P phosphatase (1-16:1, 2-18:1), cell envelope (EC 3.1.3.-, 3.1.3.36), encoded by INP53.
- 1-phosphatidyl-1D-myo-inositol (1-16:1, 2-18:1) [cell envelope] + H2O [cell envelope] + 0.0196465 prot_pool [cytoplasm] => H+ [cell envelope] + oleate [cell envelope] + 1-acylglycerophosphoinositol (16:1) [cell envelope]. PI phospholipase B (1-16:1, 2-18:1), cell envelope (EC 3.1.1.5), encoded by PLB3.
- H2O [cell envelope] + 1-acylglycerophosphoinositol (16:1) [cell envelope] + 0.0196465 prot_pool [cytoplasm] => 2 H+ [cell envelope] + palmitoleate [cell envelope] + 1-(sn-glycero-3-phospho)-1D-myo-inositol [cell envelope]. LPI phospholipase B (16:1), cell envelope (EC 3.1.1.5), encoded by PLB3.
- 1-phosphatidyl-1D-myo-inositol (1-16:1, 2-18:1) [cell envelope] => 1-phosphatidyl-1D-myo-inositol (1-16:1, 2-18:1) [endoplasmic reticulum membrane]. 1-phosphatidyl-1D-myo-inositol (1-16:1, 2-18:1) transport, ER membrane-cell envelope (reversible), no gene assigned.
- 1-phosphatidyl-1D-myo-inositol (1-16:1, 2-18:1) [endoplasmic reticulum membrane] => 1-phosphatidyl-1D-myo-inositol (1-16:1, 2-18:1) [nucleus]. 1-phosphatidyl-1D-myo-inositol (1-16:1, 2-18:1) transport, ER membrane-nucleus, no gene assigned.
- ATP [nucleus] + H+ [nucleus] + 1-phosphatidyl-1D-myo-inositol (1-16:1, 2-18:1) [nucleus] + 12.026 prot_pool [cytoplasm] => ADP [nucleus] + 1-phosphatidyl-1D-myo-inositol 4-phosphate (1-16:1, 2-18:1) [nucleus]. phosphatidylinositol 4-kinase (1-16:1, 2-18:1), nucleus (EC 2.7.1.67), encoded by PIK1.
- ATP [nucleus] + H+ [nucleus] + 1-phosphatidyl-1D-myo-inositol 4-phosphate (1-16:1, 2-18:1) [nucleus] + 13.8672 prot_pool [cytoplasm] => ADP [nucleus] + 1-phosphatidyl-1D-myo-inositol 4,5-bisphosphate (1-16:1, 2-18:1) [nucleus]. PI 4-P 5-kinase (1-16:1, 2-18:1), nucleus (EC 2.7.1.68), encoded by MSS4.
- H2O [nucleus] + 1-phosphatidyl-1D-myo-inositol 4,5-bisphosphate (1-16:1, 2-18:1) [nucleus] + 0.0321987 prot_pool [cytoplasm] => 1D-myo-inositol 1,4,5-trisphosphate [nucleus] + 6 H+ [nucleus] + diglyceride (1-16:1, 2-18:1) [nucleus]. PI 4,5-P2 phospholipase C (1-16:1, 2-18:1), nucleus (EC 3.1.4.11), encoded by PLC1.
- 1-phosphatidyl-1D-myo-inositol 4,5-bisphosphate (1-16:1, 2-18:1) [nucleus] => 1-phosphatidyl-1D-myo-inositol 4,5-bisphosphate (1-16:1, 2-18:1) [cytoplasm]. 1-phosphatidyl-1D-myo-inositol 4,5-bisphosphate (1-16:1, 2-18:1) transport, nucleus-cytoplasm, no gene assigned.
- 1-phosphatidyl-1D-myo-inositol 4,5-bisphosphate (1-16:1, 2-18:1) [cytoplasm] => 1-phosphatidyl-1D-myo-inositol 4,5-bisphosphate (1-16:1, 2-18:1) [cell envelope]. 1-phosphatidyl-1D-myo-inositol 4,5-bisphosphate (1-16:1, 2-18:1) transport, cell envelope-cytoplasm (reversible), no gene assigned.
- 1-phosphatidyl-1D-myo-inositol 4,5-bisphosphate (1-16:1, 2-18:1) [cell envelope] + H2O [cell envelope] + 3.36694 prot_pool [cytoplasm] => 2 H+ [cell envelope] + 1-phosphatidyl-1D-myo-inositol 4-phosphate (1-16:1, 2-18:1) [cell envelope] + phosphate [cell envelope]. PI 4,5-P2 phosphatase (1-16:1, 2-18:1), cell envelope (EC 3.1.3.-, 3.1.3.36), encoded by INP52.
- 1-phosphatidyl-1D-myo-inositol 4-phosphate (1-16:1, 2-18:1) [cell envelope] => 1-phosphatidyl-1D-myo-inositol 4-phosphate (1-16:1, 2-18:1) [cytoplasm]. 1-phosphatidyl-1D-myo-inositol 4-phosphate (1-16:1, 2-18:1) transport, cell envelope-cytoplasm, no gene assigned.
- 1-phosphatidyl-1D-myo-inositol 4-phosphate (1-16:1, 2-18:1) [cytoplasm] => 1-phosphatidyl-1D-myo-inositol 4-phosphate (1-16:1, 2-18:1) [cell envelope]. 1-phosphatidyl-1D-myo-inositol 4-phosphate (1-16:1, 2-18:1) transport, cell envelope-cytoplasm (reversible), no gene assigned.
- 1-phosphatidyl-1D-myo-inositol 4-phosphate (1-16:1, 2-18:1) [cell envelope] => 1-phosphatidyl-1D-myo-inositol 4-phosphate (1-16:1, 2-18:1) [endoplasmic reticulum membrane]. 1-phosphatidyl-1D-myo-inositol 4-phosphate (1-16:1, 2-18:1) transport, cell envelope-ER membrane, no gene assigned.
- H2O [endoplasmic reticulum membrane] + 1-phosphatidyl-1D-myo-inositol 4-phosphate (1-16:1, 2-18:1) [endoplasmic reticulum membrane] + 0.0237178 prot_pool [cytoplasm] => 2 H+ [endoplasmic reticulum membrane] + phosphate [endoplasmic reticulum membrane] + 1-phosphatidyl-1D-myo-inositol (1-16:1, 2-18:1) [endoplasmic reticulum membrane]. PI 4-P phosphatase (1-16:1, 2-18:1), ER membrane (EC 3.1.3.-), encoded by SAC1.
- 1-phosphatidyl-1D-myo-inositol 4-phosphate (1-16:1, 2-18:1) [endoplasmic reticulum membrane] => 1-phosphatidyl-1D-myo-inositol 4-phosphate (1-16:1, 2-18:1) [cell envelope]. 1-phosphatidyl-1D-myo-inositol 4-phosphate (1-16:1, 2-18:1) transport, cell envelope-ER membrane (reversible), no gene assigned.
- 1-phosphatidyl-1D-myo-inositol 4,5-bisphosphate (1-16:1, 2-18:1) [cell envelope] + H2O [cell envelope] + 3.14588 prot_pool [cytoplasm] => 2 H+ [cell envelope] + 1-phosphatidyl-1D-myo-inositol 4-phosphate (1-16:1, 2-18:1) [cell envelope] + phosphate [cell envelope]. PI 4,5-P2 phosphatase (1-16:1, 2-18:1), cell envelope (EC 3.1.3.-, 3.1.3.36), encoded by INP53.
- 1-phosphatidyl-1D-myo-inositol 4,5-bisphosphate (1-16:1, 2-18:1) [cell envelope] => 1-phosphatidyl-1D-myo-inositol 4,5-bisphosphate (1-16:1, 2-18:1) [cytoplasm]. 1-phosphatidyl-1D-myo-inositol 4,5-bisphosphate (1-16:1, 2-18:1) transport, cell envelope-cytoplasm, no gene assigned.
- 1-phosphatidyl-1D-myo-inositol 4,5-bisphosphate (1-16:1, 2-18:1) [cytoplasm] => 1-phosphatidyl-1D-myo-inositol 4,5-bisphosphate (1-16:1, 2-18:1) [nucleus]. 1-phosphatidyl-1D-myo-inositol 4,5-bisphosphate (1-16:1, 2-18:1) transport, nucleus-cytoplasm (reversible), no gene assigned.
- 1-phosphatidyl-1D-myo-inositol 4,5-bisphosphate (1-16:1, 2-18:1) [cell envelope] => 1-phosphatidyl-1D-myo-inositol 4,5-bisphosphate (1-16:1, 2-18:1) [endoplasmic reticulum membrane]. 1-phosphatidyl-1D-myo-inositol 4,5-bisphosphate (1-16:1, 2-18:1) transport, cell envelope-ER membrane, no gene assigned.
- H2O [endoplasmic reticulum membrane] + 1-phosphatidyl-1D-myo-inositol 4,5-bisphosphate (1-16:1, 2-18:1) [endoplasmic reticulum membrane] + 1.10604 prot_pool [cytoplasm] => 2 H+ [endoplasmic reticulum membrane] + phosphate [endoplasmic reticulum membrane] + 1-phosphatidyl-1D-myo-inositol 4-phosphate (1-16:1, 2-18:1) [endoplasmic reticulum membrane]. PI 4,5-P2 phosphatase (1-16:1, 2-18:1), ER membrane (EC 3.1.3.36), encoded by INP54.
- 1-phosphatidyl-1D-myo-inositol 4,5-bisphosphate (1-16:1, 2-18:1) [endoplasmic reticulum membrane] => 1-phosphatidyl-1D-myo-inositol 4,5-bisphosphate (1-16:1, 2-18:1) [cell envelope]. 1-phosphatidyl-1D-myo-inositol 4,5-bisphosphate (1-16:1, 2-18:1) transport, cell envelope-ER membrane (reversible), no gene assigned.
- 1-phosphatidyl-1D-myo-inositol (1-16:1, 2-18:1) [nucleus] => 1-phosphatidyl-1D-myo-inositol (1-16:1, 2-18:1) [endoplasmic reticulum membrane]. 1-phosphatidyl-1D-myo-inositol (1-16:1, 2-18:1) transport, ER membrane-nucleus (reversible), no gene assigned.
- 1-phosphatidyl-1D-myo-inositol 3-phosphate (1-16:1, 2-18:1) [endoplasmic reticulum membrane] => 1-phosphatidyl-1D-myo-inositol 3-phosphate (1-16:1, 2-18:1) [vacuolar membrane]. 1-phosphatidyl-1D-myo-inositol 3-phosphate (1-16:1, 2-18:1) transport, vacuolar membrane-ER membrane (reversible), no gene assigned.
- 1-phosphatidyl-1D-myo-inositol 3-phosphate (1-16:1, 2-18:1) [vacuolar membrane] => 1-phosphatidyl-1D-myo-inositol 3-phosphate (1-16:1, 2-18:1) [Golgi membrane]. 1-phosphatidyl-1D-myo-inositol 3-phosphate (1-16:1, 2-18:1) transport, vacuolar membrane-Golgi membrane, no gene assigned.
- H2O [Golgi membrane] + 1-phosphatidyl-1D-myo-inositol 3-phosphate (1-16:1, 2-18:1) [Golgi membrane] + 0.0237178 prot_pool [cytoplasm] => phosphate [Golgi membrane] + 2 H+ [Golgi membrane] + 1-phosphatidyl-1D-myo-inositol (1-16:1, 2-18:1) [Golgi membrane]. PI 3-P phosphatase (1-16:1, 2-18:1), Golgi membrane (EC 3.1.3.-), encoded by SAC1.
- 1-phosphatidyl-1D-myo-inositol 3-phosphate (1-16:1, 2-18:1) [Golgi membrane] => 1-phosphatidyl-1D-myo-inositol 3-phosphate (1-16:1, 2-18:1) [vacuolar membrane]. 1-phosphatidyl-1D-myo-inositol 3-phosphate (1-16:1, 2-18:1) transport, vacuolar membrane-Golgi membrane (reversible), no gene assigned.
- 1-phosphatidyl-1D-myo-inositol 3,5-bisphosphate (1-16:1, 2-18:1) [vacuolar membrane] => 1-phosphatidyl-1D-myo-inositol 3,5-bisphosphate (1-16:1, 2-18:1) [cytoplasm]. 1-phosphatidyl-1D-myo-inositol 3,5-bisphosphate (1-16:1, 2-18:1) transport, vacuolar membrane-cytoplasm, no gene assigned.
- 1-phosphatidyl-1D-myo-inositol 3,5-bisphosphate (1-16:1, 2-18:1) [cytoplasm] => 1-phosphatidyl-1D-myo-inositol 3,5-bisphosphate (1-16:1, 2-18:1) [vacuolar membrane]. 1-phosphatidyl-1D-myo-inositol 3,5-bisphosphate (1-16:1, 2-18:1) transport, vacuolar membrane-cytoplasm (reversible), no gene assigned.
- 1-phosphatidyl-1D-myo-inositol 3,5-bisphosphate (1-16:1, 2-18:1) [vacuolar membrane] => 1-phosphatidyl-1D-myo-inositol 3,5-bisphosphate (1-16:1, 2-18:1) [cell envelope]. 1-phosphatidyl-1D-myo-inositol 3,5-bisphosphate (1-16:1, 2-18:1) transport, vacuolar membrane-cell envelope, no gene assigned.
- H2O [cell envelope] + 1-phosphatidyl-1D-myo-inositol 3,5-bisphosphate (1-16:1, 2-18:1) [cell envelope] + 3.36694 prot_pool [cytoplasm] => 2 H+ [cell envelope] + phosphate [cell envelope] + 1-phosphatidyl-1D-myo-inositol 3-phosphate (1-16:1, 2-18:1) [cell envelope]. PI 3,5-P2 phosphatase (1-16:1, 2-18:1), cell envelope (EC 3.1.3.-, 3.1.3.36), encoded by INP52.
- H2O [cell envelope] + 1-phosphatidyl-1D-myo-inositol 3-phosphate (1-16:1, 2-18:1) [cell envelope] + 3.36694 prot_pool [cytoplasm] => 2 H+ [cell envelope] + 1-phosphatidyl-1D-myo-inositol (1-16:1, 2-18:1) [cell envelope] + phosphate [cell envelope]. PI 3-P phosphatase (1-16:1, 2-18:1), cell envelope (EC 3.1.3.-, 3.1.3.36), encoded by INP52.
- H2O [cell envelope] + 1-phosphatidyl-1D-myo-inositol 3-phosphate (1-16:1, 2-18:1) [cell envelope] + 3.14588 prot_pool [cytoplasm] => 2 H+ [cell envelope] + 1-phosphatidyl-1D-myo-inositol (1-16:1, 2-18:1) [cell envelope] + phosphate [cell envelope]. PI 3-P phosphatase (1-16:1, 2-18:1), cell envelope (EC 3.1.3.-, 3.1.3.36), encoded by INP53.
- H2O [cell envelope] + 1-phosphatidyl-1D-myo-inositol 3,5-bisphosphate (1-16:1, 2-18:1) [cell envelope] + 3.14588 prot_pool [cytoplasm] => 2 H+ [cell envelope] + phosphate [cell envelope] + 1-phosphatidyl-1D-myo-inositol 3-phosphate (1-16:1, 2-18:1) [cell envelope]. PI 3,5-P2 phosphatase (1-16:1, 2-18:1), cell envelope (EC 3.1.3.-, 3.1.3.36), encoded by INP53.
- 1-phosphatidyl-1D-myo-inositol 3,5-bisphosphate (1-16:1, 2-18:1) [cell envelope] => 1-phosphatidyl-1D-myo-inositol 3,5-bisphosphate (1-16:1, 2-18:1) [vacuolar membrane]. 1-phosphatidyl-1D-myo-inositol 3,5-bisphosphate (1-16:1, 2-18:1) transport, vacuolar membrane-cell envelope (reversible), no gene assigned.
- H+ [vacuolar membrane] + ATP [vacuolar membrane] + 1-phosphatidyl-1D-myo-inositol (1-16:1, 2-18:1) [vacuolar membrane] + 662177 prot_pool [cytoplasm] => ADP [vacuolar membrane] + 1-phosphatidyl-1D-myo-inositol 3-phosphate (1-16:1, 2-18:1) [vacuolar membrane]. phosphatidylinositol 3-kinase (1-16:1, 2-18:1), vacuolar membrane (EC 2.7.1.137, 2.7.11.1), encoded by VPS15 and VPS34 and VPS30 and VPS38.
- H+ [vacuolar membrane] + ATP [vacuolar membrane] + 1-phosphatidyl-1D-myo-inositol (1-16:1, 2-18:1) [vacuolar membrane] + 689207 prot_pool [cytoplasm] => ADP [vacuolar membrane] + 1-phosphatidyl-1D-myo-inositol 3-phosphate (1-16:1, 2-18:1) [vacuolar membrane]. phosphatidylinositol 3-kinase (1-16:1, 2-18:1), vacuolar membrane (EC 2.7.1.137, 2.7.11.1), encoded by VPS15 and VPS34 and ATG14 and VPS30 and ATG38.
- 1-phosphatidyl-1D-myo-inositol (1-16:1, 2-18:1) [vacuolar membrane] => 1-phosphatidyl-1D-myo-inositol (1-16:1, 2-18:1) [endoplasmic reticulum membrane]. 1-phosphatidyl-1D-myo-inositol (1-16:1, 2-18:1) transport, ER membrane-vacuolar membrane (reversible), no gene assigned.
- triglyceride (1-16:1, 2-18:1, 3-16:0) [lipid particle] + H2O [lipid particle] + 1.66244 prot_pool [cytoplasm] => H+ [lipid particle] + palmitate [lipid particle] + diglyceride (1-16:1, 2-18:1) [lipid particle]. TAG lipase (1-16:1, 2-18:1, 3-16:0), lipid particle (EC 3.1.1.-, 3.1.1.3), encoded by TGL3.
- triglyceride (1-16:1, 2-18:1, 3-16:0) [lipid particle] + H2O [lipid particle] + 1.91319 prot_pool [cytoplasm] => H+ [lipid particle] + palmitate [lipid particle] + diglyceride (1-16:1, 2-18:1) [lipid particle]. TAG lipase (1-16:1, 2-18:1, 3-16:0), lipid particle (EC 3.1.1.-, 3.1.1.3), encoded by TGL5.
- triglyceride (1-16:1, 2-18:1, 3-16:0) [lipid particle] => triglyceride (1-16:1, 2-18:1, 3-16:0) [endoplasmic reticulum membrane]. TAG (1-16:1, 2-18:1, 3-16:0) transport, ER membrane-lipid particle (reversible), no gene assigned.
- CDP-diacylglycerol (1-16:1, 2-18:1) [mitochondrial membrane] + glycerol 3-phosphate [mitochondrial membrane] + 7.04772 prot_pool [cytoplasm] => CMP [mitochondrial membrane] + 3-(3-sn-phosphatidyl)-sn-glycerol 1-phosphate (1-16:1, 2-18:1) [mitochondrial membrane]. phosphatidylglycerolphosphate synthase (1-16:1, 2-18:1), mitochondrial membrane (EC 2.7.8.5), encoded by PGS1.
- 3-(3-sn-phosphatidyl)-sn-glycerol 1-phosphate (1-16:1, 2-18:1) [mitochondrial membrane] + H2O [mitochondrial membrane] + 0.242419 prot_pool [cytoplasm] => 2 H+ [mitochondrial membrane] + phosphate [mitochondrial membrane] + phosphatidylglycerol (1-16:1, 2-18:1) [mitochondrial membrane]. PGP phosphatase (1-16:1, 2-18:1), mitochondrial membrane (EC 3.1.3.27), encoded by GEP4.
- CDP-diacylglycerol (1-16:0, 2-16:1) [mitochondrial membrane] + phosphatidylglycerol (1-16:1, 2-18:1) [mitochondrial membrane] + 4334.52 prot_pool [cytoplasm] => 2 H+ [mitochondrial membrane] + CMP [mitochondrial membrane] + cardiolipin (1-16:0, 2-16:1, 3-16:1, 4-18:1) [mitochondrial membrane]. CL synthase (1-16:0, 2-16:1, 3-16:1, 4-18:1), mitochondrial membrane (EC 2.7.8.41), encoded by CRD1.
- CDP-diacylglycerol (1-16:1, 2-16:1) [mitochondrial membrane] + phosphatidylglycerol (1-16:1, 2-18:1) [mitochondrial membrane] + 4334.52 prot_pool [cytoplasm] => 2 H+ [mitochondrial membrane] + CMP [mitochondrial membrane] + cardiolipin (1-16:1, 2-16:1, 3-16:1, 4-18:1) [mitochondrial membrane]. CL synthase (1-16:1, 2-16:1, 3-16:1, 4-18:1), mitochondrial membrane (EC 2.7.8.41), encoded by CRD1.
- CDP-diacylglycerol (1-18:0, 2-16:1) [mitochondrial membrane] + phosphatidylglycerol (1-16:1, 2-18:1) [mitochondrial membrane] + 4334.52 prot_pool [cytoplasm] => 2 H+ [mitochondrial membrane] + CMP [mitochondrial membrane] + cardiolipin (1-18:0, 2-16:1, 3-16:1, 4-18:1) [mitochondrial membrane]. CL synthase (1-18:0, 2-16:1, 3-16:1, 4-18:1), mitochondrial membrane (EC 2.7.8.41), encoded by CRD1.
- CDP-diacylglycerol (1-18:1, 2-16:1) [mitochondrial membrane] + phosphatidylglycerol (1-16:1, 2-18:1) [mitochondrial membrane] + 4334.52 prot_pool [cytoplasm] => 2 H+ [mitochondrial membrane] + CMP [mitochondrial membrane] + cardiolipin (1-18:1, 2-16:1, 3-16:1, 4-18:1) [mitochondrial membrane]. CL synthase (1-18:1, 2-16:1, 3-16:1, 4-18:1), mitochondrial membrane (EC 2.7.8.41), encoded by CRD1.
- CDP-diacylglycerol (1-16:0, 2-18:1) [mitochondrial membrane] + phosphatidylglycerol (1-16:1, 2-18:1) [mitochondrial membrane] + 4334.52 prot_pool [cytoplasm] => 2 H+ [mitochondrial membrane] + CMP [mitochondrial membrane] + cardiolipin (1-16:0, 2-18:1, 3-16:1, 4-18:1) [mitochondrial membrane]. CL synthase (1-16:0, 2-18:1, 3-16:1, 4-18:1), mitochondrial membrane (EC 2.7.8.41), encoded by CRD1.
- CDP-diacylglycerol (1-16:1, 2-18:1) [mitochondrial membrane] + phosphatidylglycerol (1-16:1, 2-18:1) [mitochondrial membrane] + 4334.52 prot_pool [cytoplasm] => 2 H+ [mitochondrial membrane] + CMP [mitochondrial membrane] + cardiolipin (1-16:1, 2-18:1, 3-16:1, 4-18:1) [mitochondrial membrane]. CL synthase (1-16:1, 2-18:1, 3-16:1, 4-18:1), mitochondrial membrane (EC 2.7.8.41), encoded by CRD1.
- H2O [mitochondrial membrane] + phosphatidylglycerol (1-16:1, 2-18:1) [mitochondrial membrane] + 3.33391 prot_pool [cytoplasm] => 2 H+ [mitochondrial membrane] + glycerol 3-phosphate [mitochondrial membrane] + diglyceride (1-16:1, 2-18:1) [mitochondrial membrane]. PG phospholipase C (1-16:1, 2-18:1), mitochondrial membrane (EC 3.1.4.-), encoded by PGC1.
- CDP-diacylglycerol (1-16:0, 2-16:1) [mitochondrial membrane] + glycerol 3-phosphate [mitochondrial membrane] + 7.04772 prot_pool [cytoplasm] => CMP [mitochondrial membrane] + 3-(3-sn-phosphatidyl)-sn-glycerol 1-phosphate (1-16:0, 2-16:1) [mitochondrial membrane]. phosphatidylglycerolphosphate synthase (1-16:0, 2-16:1), mitochondrial membrane (EC 2.7.8.5), encoded by PGS1.
- 3-(3-sn-phosphatidyl)-sn-glycerol 1-phosphate (1-16:0, 2-16:1) [mitochondrial membrane] + H2O [mitochondrial membrane] + 0.242419 prot_pool [cytoplasm] => 2 H+ [mitochondrial membrane] + phosphatidylglycerol (1-16:0, 2-16:1) [mitochondrial membrane] + phosphate [mitochondrial membrane]. PGP phosphatase (1-16:0, 2-16:1), mitochondrial membrane (EC 3.1.3.27), encoded by GEP4.
- CDP-diacylglycerol (1-16:0, 2-16:1) [mitochondrial membrane] + phosphatidylglycerol (1-16:0, 2-16:1) [mitochondrial membrane] + 4334.52 prot_pool [cytoplasm] => 2 H+ [mitochondrial membrane] + CMP [mitochondrial membrane] + cardiolipin (1-16:0, 2-16:1, 3-16:0, 4-16:1) [mitochondrial membrane]. CL synthase (1-16:0, 2-16:1, 3-16:0, 4-16:1), mitochondrial membrane (EC 2.7.8.41), encoded by CRD1.
- H2O [mitochondrial membrane] + cardiolipin (1-16:0, 2-16:1, 3-16:0, 4-16:1) [mitochondrial membrane] + 9.12998 prot_pool [cytoplasm] => H+ [mitochondrial membrane] + monolysocardiolipin (2-16:1, 3-16:0, 4-16:1) [mitochondrial membrane] + palmitate [mitochondrial membrane]. CL (1-16:0, 2-16:1, 3-16:0, 4-16:1) phospholipase (1-position), mitochondrial membrane (EC 3.5.1.-), encoded by CLD1.
- H2O [mitochondrial membrane] + cardiolipin (1-16:0, 2-16:1, 3-16:0, 4-16:1) [mitochondrial membrane] + 9.12998 prot_pool [cytoplasm] => H+ [mitochondrial membrane] + palmitate [mitochondrial membrane] + monolysocardiolipin (1-16:0, 2-16:1, 4-16:1) [mitochondrial membrane]. CL (1-16:0, 2-16:1, 3-16:0, 4-16:1) phospholipase (3-position), mitochondrial membrane (EC 3.5.1.-), encoded by CLD1.
- cardiolipin (1-16:0, 2-16:1, 3-16:0, 4-16:1) [mitochondrial membrane] => 1.35185 cardiolipin backbone [mitochondrial membrane] + 0.512858 C16:0 chain [cytoplasm] + 0.508826 C16:1 chain [cytoplasm]. cardiolipin (1-16:0, 2-16:1, 3-16:0, 4-16:1) [mitochondrial membrane] SLIME rxn, no gene assigned.
- CDP-diacylglycerol (1-16:1, 2-16:1) [mitochondrial membrane] + phosphatidylglycerol (1-16:0, 2-16:1) [mitochondrial membrane] + 4334.52 prot_pool [cytoplasm] => 2 H+ [mitochondrial membrane] + CMP [mitochondrial membrane] + cardiolipin (1-16:1, 2-16:1, 3-16:0, 4-16:1) [mitochondrial membrane]. CL synthase (1-16:1, 2-16:1, 3-16:0, 4-16:1), mitochondrial membrane (EC 2.7.8.41), encoded by CRD1.
- CDP-diacylglycerol (1-18:0, 2-16:1) [mitochondrial membrane] + phosphatidylglycerol (1-16:0, 2-16:1) [mitochondrial membrane] + 4334.52 prot_pool [cytoplasm] => 2 H+ [mitochondrial membrane] + CMP [mitochondrial membrane] + cardiolipin (1-18:0, 2-16:1, 3-16:0, 4-16:1) [mitochondrial membrane]. CL synthase (1-18:0, 2-16:1, 3-16:0, 4-16:1), mitochondrial membrane (EC 2.7.8.41), encoded by CRD1.
- H2O [mitochondrial membrane] + cardiolipin (1-18:0, 2-16:1, 3-16:0, 4-16:1) [mitochondrial membrane] + 0.0897947 prot_pool [cytoplasm] => H+ [mitochondrial membrane] + monolysocardiolipin (2-16:1, 3-16:0, 4-16:1) [mitochondrial membrane] + stearate [mitochondrial membrane]. CL (1-18:0, 2-16:1, 3-16:0, 4-16:1) phospholipase (1-position), mitochondrial membrane (EC 3.5.1.-), encoded by CLD1.
- H2O [mitochondrial membrane] + cardiolipin (1-18:0, 2-16:1, 3-16:0, 4-16:1) [mitochondrial membrane] + 0.0897947 prot_pool [cytoplasm] => H+ [mitochondrial membrane] + palmitate [mitochondrial membrane] + monolysocardiolipin (1-18:0, 2-16:1, 4-16:1) [mitochondrial membrane]. CL (1-18:0, 2-16:1, 3-16:0, 4-16:1) phospholipase (3-position), mitochondrial membrane (EC 3.5.1.-), encoded by CLD1.
- cardiolipin (1-18:0, 2-16:1, 3-16:0, 4-16:1) [mitochondrial membrane] => 1.37991 cardiolipin backbone [mitochondrial membrane] + 0.256429 C16:0 chain [cytoplasm] + 0.508826 C16:1 chain [cytoplasm] + 0.284483 C18:0 chain [cytoplasm]. cardiolipin (1-18:0, 2-16:1, 3-16:0, 4-16:1) [mitochondrial membrane] SLIME rxn, no gene assigned.
- CDP-diacylglycerol (1-18:1, 2-16:1) [mitochondrial membrane] + phosphatidylglycerol (1-16:0, 2-16:1) [mitochondrial membrane] + 4334.52 prot_pool [cytoplasm] => 2 H+ [mitochondrial membrane] + CMP [mitochondrial membrane] + cardiolipin (1-18:1, 2-16:1, 3-16:0, 4-16:1) [mitochondrial membrane]. CL synthase (1-18:1, 2-16:1, 3-16:0, 4-16:1), mitochondrial membrane (EC 2.7.8.41), encoded by CRD1.
- CDP-diacylglycerol (1-16:0, 2-18:1) [mitochondrial membrane] + phosphatidylglycerol (1-16:0, 2-16:1) [mitochondrial membrane] + 4334.52 prot_pool [cytoplasm] => 2 H+ [mitochondrial membrane] + CMP [mitochondrial membrane] + cardiolipin (1-16:0, 2-18:1, 3-16:0, 4-16:1) [mitochondrial membrane]. CL synthase (1-16:0, 2-18:1, 3-16:0, 4-16:1), mitochondrial membrane (EC 2.7.8.41), encoded by CRD1.
- H2O [mitochondrial membrane] + cardiolipin (1-16:0, 2-18:1, 3-16:0, 4-16:1) [mitochondrial membrane] + 0.0897947 prot_pool [cytoplasm] => H+ [mitochondrial membrane] + palmitate [mitochondrial membrane] + monolysocardiolipin (2-18:1, 3-16:0, 4-16:1) [mitochondrial membrane]. CL (1-16:0, 2-18:1, 3-16:0, 4-16:1) phospholipase (1-position), mitochondrial membrane (EC 3.5.1.-), encoded by CLD1.